One subsystem of AGORA2 Lactobacillus plantarum subsp plantarum ATCC 14917, a genome-scale metabolic model of Lactobacillus plantarum subsp plantarum ATCC 14917, version 2.01: 4 reactions and 6 genes.
Reactions are grouped by the subsystem they have in other AGORA2 strains.

- L-cysteinylglycine + H2O → L-cysteine + Glycine in the cytoplasm. Alanyl Aminopeptidase (Cys-Gly) (EC 3.4.11.1, 3.4.11.2, 3.4.11.23, 3.4.13.-, 3.4.13.18), encoded by 525338.3.peg.180 and 525338.3.peg.2448. Rhea 28786; KEGG R00899; MetaNetX MNXR95828.
- ATP + L-cysteine + L-glutamate → ADP + gamma-L-Glutamyl-L-cysteine + H+ + phosphate in the cytoplasm. Gamma-Glutamylcysteine Synthetase (EC 6.3.2.2), encoded by 525338.3.peg.1777 or (525338.3.peg.1793 and 525338.3.peg.1794). Rhea 13288; KEGG R00894; MetaNetX MNXR100074.
- ATP + gamma-L-Glutamyl-L-cysteine + Glycine → ADP + Reduced glutathione + H+ + phosphate in the cytoplasm. Glutathione Synthetase (EC 6.3.2.3), encoded by 525338.3.peg.1777. Rhea 13560; KEGG R00497; MetaNetX MNXR100450.
- 2 Reduced glutathione + Hydrogen peroxide → Oxidized glutathione + 2 H2O in the cytoplasm. Glutathione Peroxidase (EC 1.11.1.9), encoded by 525338.3.peg.155. MetaNetX MNXR2828.

Genes: 525338.3.peg.180, 525338.3.peg.2448, 525338.3.peg.1777, 525338.3.peg.1793, 525338.3.peg.1794, 525338.3.peg.155

Subsystem: Glutathione metabolism